AGORA2 Escherichia coli P0299438 10: Glycerophospholipid metabolism (part 1 of 2)
Organism: Escherichia coli P0299438 10
190 reactions and 26 genes.

- 14-methyl-hexa-decanoyl-ACP + CoA <-> acyl carrier protein + fa12coa,Anteiso-C17:0 CoA Anteisoheptadecanoyl-CoA in the cytosol. 14-methyl-hexa-decanoyl-ACP[acyl-carrier-protein] transferase (EC 2.3.1.180), encoded by ECP029943810_RS06110. MetaNetX MNXR53361.
- 2-methylbutanoyl-CoA(4-) + acyl carrier protein <-> 2-methylbutanoyl-ACP,2-methylbutyryl-ACP + CoA in the cytosol. 2-methylbutanoyl-CoA[acyl-carrier-protein] transferase (EC 2.3.1.180), encoded by ECP029943810_RS06110. MetaNetX MNXR53357.
- 12-methyl-tetra-decanoyl-ACP + CoA <-> acyl carrier protein + fa4coa,Anteiso-C15:0 CoA Anteisopentadecanoyl-CoA in the cytosol. 12-methyl-tetra-decanoyl-ACP[acyl-carrier-protein] transferase (EC 2.3.1.180), encoded by ECP029943810_RS06110. MetaNetX MNXR53360.
- acyl carrier protein + isobutyryl-CoA(4-) <-> 2-methylpropionyl-ACP,isobutyryl-ACP + CoA in the cytosol. 2-methylpropionyl-CoA[acyl-carrier-protein] transferase (EC 2.3.1.180), encoded by ECP029943810_RS06110. MetaNetX MNXR53359.
- 14-methyl-pentadecanoyl-ACP + CoA <-> acyl carrier protein + fa6coa,Iso-C16:0 CoA Isohexadecanoyl-CoA in the cytosol. 14-methyl-pentadecanoyl-ACP[acyl-carrier-protein] transferase (EC 2.3.1.180), encoded by ECP029943810_RS06110. MetaNetX MNXR53365.
- 15-methyl-hexa-decanoyl-ACP + CoA <-> acyl carrier protein + fa11coa, Iso-C17:0 CoA Isoheptadecanoyl-CoA in the cytosol. 15-methyl-hexa-decanoyl-ACP[acyl-carrier-protein] transferase (EC 2.3.1.180), encoded by ECP029943810_RS06110. MetaNetX MNXR53363.
- 13-methyl-tetra-decanoyl-ACP + CoA <-> acyl carrier protein + fa3coa,Iso-C15:0 CoA Isopentadecanoyl-CoA in the cytosol. 13-methyl-tetra-decanoyl-ACP[acyl-carrier-protein] transferase (EC 2.3.1.180), encoded by ECP029943810_RS06110. MetaNetX MNXR53362.
- 12-methyl-tridecanoyl-ACP + CoA <-> acyl carrier protein + fa1coa,Iso-C14:0 CoA Isotetradecanoyl-CoA in the cytosol. 12-methyl-tridecanoyl-ACP[acyl-carrier-protein] transferase (EC 2.3.1.180), encoded by ECP029943810_RS06110. MetaNetX MNXR53364.
- acyl carrier protein + Isovaleryl-CoA <-> 3-methylbutanoyl-ACP,isovaleryl-ACP + CoA in the cytosol. 3-methylbutanoyl-CoA[acyl-carrier-protein] transferase (EC 2.3.1.180), encoded by ECP029943810_RS06110. MetaNetX MNXR53358.
- CoA + Palmitoyl-ACP (n-C16:0ACP) <-> acyl carrier protein + Palmitoyl-CoA (n-C16:0CoA) in the cytosol. hexadecanoyl-ACP[acyl-carrier-protein] transferase (EC 2.3.1.180), encoded by ECP029943810_RS06110. MetaNetX MNXR78083.
- CoA + Octadecanoyl-ACP (n-C18:0ACP) <-> acyl carrier protein + Stearoyl-CoA (n-C18:0CoA) in the cytosol. stearyl-ACP[acyl-carrier-protein] transferase (EC 2.3.1.180), encoded by ECP029943810_RS06110. MetaNetX MNXR53368.
- CoA + Myristoyl-ACP (n-C14:0ACP) <-> acyl carrier protein + Tetradecanoyl-CoA (n-C14:0CoA) in the cytosol. tetradecanoyl-ACP[acyl-carrier-protein] transferase (EC 2.3.1.180), encoded by ECP029943810_RS06110. MetaNetX MNXR53366.
- 1-tetradecanoyl-sn-glycerol 3-phosphate + Tetradecanoyl-CoA (n-C14:0CoA) -> CoA + 1,2-ditetradecanoyl-sn-glycerol 3-phosphate in the cytosol. myristoyl-1-acylglycerol-3-phosphate O-acyltransferase (EC 2.3.1.51), encoded by ECP029943810_RS16705. MetaNetX MNXR94333.
- CTP + H+ + 1,2-ditetradecanoyl-sn-glycerol 3-phosphate -> CDP-1,2-ditetradecanoylglycerol + Diphosphate in the cytosol. CDP-diacylglycerol synthetase (n-C14:0) (EC 2.7.7.41), encoded by ECP029943810_RS00790. MetaNetX MNXR82152.
- CDP-1,2-ditetradecanoylglycerol + H2O -> CMP + 2 H+ + 1,2-ditetradecanoyl-sn-glycerol 3-phosphate in the cytosol. CDP-Diacylglycerol pyrophostatase (n-C14:0) (EC 3.6.1.26), encoded by ECP029943810_RS21650. MetaNetX MNXR81884.
- CDP-1,2-ditetradecanoylglycerol + Glycerol 3-phosphate -> CMP + H+ + Phosphatidylglycerophosphate (ditetradecanoyl, n-C14:0) in the cytosol. Phosphatidylglycerol synthase (n-C14:0) (EC 2.7.8.5), encoded by ECP029943810_RS10950. MetaNetX MNXR69693.
- H2O + Phosphatidylglycerophosphate (ditetradecanoyl, n-C14:0) -> Phosphatidylglycerol (ditetradecanoyl, n-C14:0) + phosphate in the cytosol. phosphatidylglycerol phosphate phosphatase (n-C14:0) (EC 3.1.3.27), encoded by ECP029943810_RS02215 or ECP029943810_RS07265. MetaNetX MNXR94243.
- 2 Phosphatidylglycerol (ditetradecanoyl, n-C14:0) <-> cardiolipin (tetratetradecanoyl, n-C14:0) + Glycerol in the cytosol. myristoyl-cardiolipin synthase (EC 2.7.8.-), encoded by ECP029943810_RS06895 or ECP029943810_RS04365. MetaNetX MNXR94338.
- 2 Phosphatidylglycerol (dihexadecanoyl, n-C16:0) <-> cardiolipin (tetrahexadecanoyl, n-C16:0) + Glycerol in the cytosol. palmitoyl-cardiolipin synthase (EC 2.7.8.-), encoded by ECP029943810_RS06895 or ECP029943810_RS04365. MetaNetX MNXR80553.
- 2 Phosphatidylglycerol (dioctadecanoyl, n-C18:0) <-> cardiolipin (tetraoctadecanoyl, n-C18:0) + Glycerol in the cytosol. stearoyl-cardiolipin synthase (EC 2.7.8.-), encoded by ECP029943810_RS06895 or ECP029943810_RS04365. MetaNetX MNXR80555.
- 2 Phosphatidylglycerol (12-methyl-tetradecanoyl, anteiso-C15) <-> cardiolipin (12-methyl-tetradecanoyl, anteiso-C15) + Glycerol in the cytosol. anteisopentadecanoyl-cardiolipin synthase (EC 2.7.8.-), encoded by ECP029943810_RS06895 or ECP029943810_RS04365. MetaNetX MNXR80560.
- 2 Phosphatidylglycerol (14-methyl-hexadecanoyl, anteiso-C17) <-> cardiolipin (14-methyl-hexadecanoyl, anteiso-C17) + Glycerol in the cytosol. anteisoheptadecanoyl-cardiolipin synthase (EC 2.7.8.-), encoded by ECP029943810_RS04365 or ECP029943810_RS06895. MetaNetX MNXR80557.
- 2 Phosphatidylglycerol (12-methyltridecanoyl, iso-C14) <-> cardiolipin (12-methyl-tridecanoyl, iso-C14) + Glycerol in the cytosol. isotetradecanoyl-cardiolipin synthase (EC 2.7.8.-), encoded by ECP029943810_RS06895 or ECP029943810_RS04365. MetaNetX MNXR80558.
- 2 Phosphatidylglycerol (13-methyltetradecanoyl, iso-C15) <-> cardiolipin (13-methyl-tetradecanoyl, iso-C15) + Glycerol in the cytosol. isopentadecanoyl-cardiolipin synthase (EC 2.7.8.-), encoded by ECP029943810_RS04365 or ECP029943810_RS06895. MetaNetX MNXR80559.
- 2 Phosphatidylglycerol (14-methylpentadecanoyl, iso-C16) <-> cardiolipin (14-methyl-pentadecanoyl, iso-C16) + Glycerol in the cytosol. isohexadecanoyl-cardiolipin synthase (EC 2.7.8.-), encoded by ECP029943810_RS06895 or ECP029943810_RS04365. MetaNetX MNXR80561.
- 2 Phosphatidylglycerol (15-methyl-hexadecanoyl, iso-C17) <-> cardiolipin (15-methyl-hexadecanoyl, iso-C17) + Glycerol in the cytosol. isoheptadecanoyl-cardiolipin synthase (EC 2.7.8.-), encoded by ECP029943810_RS06895 or ECP029943810_RS04365. MetaNetX MNXR80556.
- Glycerol + NAD+ -> glycerone + H+ + NADH in the cytosol. Glycerol dehydrogenase (EC 1.1.1.6), encoded by ECP029943810_RS03040 or ECP029943810_RS21795. MetaNetX MNXR69172.
- ATP + Glycerol -> ADP + Glycerol 3-phosphate + H+ in the cytosol. Glycerol Kinase (EC 2.7.1.30), encoded by ECP029943810_RS21690. Rhea 21647; KEGG R00847; MetaNetX MNXR100348.
- Dodecanoyl-ACP (n-C12:0ACP) + Glycerol 3-phosphate -> 1-acyl-sn-glycerol 3-phosphate(2-) + acyl carrier protein in the cytosol. glycerol-3-phosphate acyltransferase (C12:0) (EC 2.3.1.15), encoded by ECP029943810_RS22315 or (ECP029943810_RS06100 and ECP029943810_RS16920). MetaNetX MNXR55513.
- 1-acyl-sn-glycerol 3-phosphate(2-) + Dodecanoyl-ACP (n-C12:0ACP) -> acyl carrier protein + 1,2-didodecanoyl-sn-glycerol 3-phosphate in the cytosol. 1-tetradecanoyl-sn-glycerol 3-phosphate O-acyltransferase (n-C12:0) (EC 2.3.1.51), encoded by ECP029943810_RS16705. MetaNetX MNXR68311.
- CTP + H+ + 1,2-didodecanoyl-sn-glycerol 3-phosphate -> CDP-1,2-didodecanoylglycerol + Diphosphate in the cytosol. CDP-diacylglycerol synthetase (n-C12:0) (EC 2.7.7.41), encoded by ECP029943810_RS00790. MetaNetX MNXR68647.
- CDP-1,2-didodecanoylglycerol + H2O -> CMP + 2 H+ + 1,2-didodecanoyl-sn-glycerol 3-phosphate in the cytosol. CDP-Diacylglycerol pyrophostatase (n-C12:0) (EC 3.6.1.26), encoded by ECP029943810_RS21650. MetaNetX MNXR68488.
- CDP-1,2-didodecanoylglycerol + Glycerol 3-phosphate -> CMP + H+ + Phosphatidylglycerophosphate (didodecanoyl, n-C12:0) in the cytosol. Phosphatidylglycerol synthase (n-C12:0) (EC 2.7.8.5), encoded by ECP029943810_RS10950. MetaNetX MNXR69692.
- H2O + Phosphatidylglycerophosphate (didodecanoyl, n-C12:0) -> Phosphatidylglycerol (didodecanoyl, n-C12:0) + phosphate in the cytosol. phosphatidylglycerol phosphate phosphatase (n-C14:0) (EC 3.1.3.27), encoded by ECP029943810_RS02215 or ECP029943810_RS07265. MetaNetX MNXR69680.
- CDP-1,2-didodecanoylglycerol + L-serine -> CMP + H+ + phosphatidylserine (didodecanoyl, n-C12:0) in the cytosol. Phosphatidylserine syntase (n-C12:0) (EC 2.7.8.8), encoded by ECP029943810_RS14520. MetaNetX MNXR69812.
- H+ + phosphatidylserine (didodecanoyl, n-C12:0) -> CO2 + phosphatidylethanolamine (didodecanoyl, n-C12:0) in the cytosol. Phosphatidylserine decarboxylase (n-C12:0) (EC 4.1.1.65), encoded by ECP029943810_RS23075. MetaNetX MNXR84034.
- 1-acyl-sn-glycerol 3-phosphate(2-) + H2O -> laurate + Glycerol 3-phosphate + H+ in the cytosol. Lysophospholipase L1 (2-acylglycerophosphotidate, n-C12:0) (EC 3.1.1.5), encoded by ECP029943810_RS21105. MetaNetX MNXR3269.
- Glycerol 3-phosphate + Myristoyl-ACP (n-C14:0ACP) -> 1-tetradecanoyl-sn-glycerol 3-phosphate + acyl carrier protein in the cytosol. glycerol-3-phosphate acyltransferase (C14:0) (EC 2.3.1.15), encoded by ECP029943810_RS22315 or (ECP029943810_RS06100 and ECP029943810_RS16920). MetaNetX MNXR69065.
- 1-tetradecanoyl-sn-glycerol 3-phosphate + Myristoyl-ACP (n-C14:0ACP) -> acyl carrier protein + 1,2-ditetradecanoyl-sn-glycerol 3-phosphate in the cytosol. 1-tetradecanoyl-sn-glycerol 3-phosphate O-acyltransferase (n-C14:0) (EC 2.3.1.51), encoded by ECP029943810_RS16705. MetaNetX MNXR81582.
- 1-tetradecanoyl-sn-glycerol 3-phosphate + H2O -> Glycerol 3-phosphate + H+ + tetradecanoate (n-C14:0) in the cytosol. Lysophospholipase L1 (2-acylglycerophosphotidate, n-C14:0) (EC 3.1.1.5), encoded by ECP029943810_RS21105. MetaNetX MNXR3270.
- Glycerol 3-phosphate + cis-tetradec-7-enoyl-[acyl-carrier protein] (n-C14:1) -> 1-tetradec-7-enoyl-sn-glycerol 3-phosphate + acyl carrier protein in the cytosol. glycerol-3-phosphate acyltransferase (C14:1) (EC 2.3.1.15), encoded by ECP029943810_RS22315 or (ECP029943810_RS06100 and ECP029943810_RS16920). MetaNetX MNXR69066.
- 1-tetradec-7-enoyl-sn-glycerol 3-phosphate + cis-tetradec-7-enoyl-[acyl-carrier protein] (n-C14:1) -> acyl carrier protein + 1,2-ditetradec-7-enoyl-sn-glycerol 3-phosphate in the cytosol. 1-tetradec-7-enoyl-sn-glycerol 3-phosphate O-acyltransferase (n-C14:1) (EC 2.3.1.51), encoded by ECP029943810_RS16705. MetaNetX MNXR68313.
- CTP + H+ + 1,2-ditetradec-7-enoyl-sn-glycerol 3-phosphate -> CDP-1,2-ditetradec-7-enoylglycerol + Diphosphate in the cytosol. CDP-diacylglycerol synthetase (n-C14:1) (EC 2.7.7.41), encoded by ECP029943810_RS00790. MetaNetX MNXR68649.
- CDP-1,2-ditetradec-7-enoylglycerol + H2O -> CMP + 2 H+ + 1,2-ditetradec-7-enoyl-sn-glycerol 3-phosphate in the cytosol. CDP-Diacylglycerol pyrophostatase (n-C14:1) (EC 3.6.1.26), encoded by ECP029943810_RS21650. MetaNetX MNXR68490.
- CDP-1,2-ditetradec-7-enoylglycerol + Glycerol 3-phosphate -> CMP + H+ + Phosphatidylglycerophosphate (ditetradec-7-enoyl, n-C14:1) in the cytosol. Phosphatidylglycerol synthase (n-C14:1) (EC 2.7.8.5), encoded by ECP029943810_RS10950. MetaNetX MNXR69694.
- H2O + Phosphatidylglycerophosphate (ditetradec-7-enoyl, n-C14:1) -> Phosphatidylglycerol (ditetradec-7-enoyl, n-C14:1) + phosphate in the cytosol. phosphatidylglycerol phosphate phosphatase (n-C14:1) (EC 3.1.3.27), encoded by ECP029943810_RS02215 or ECP029943810_RS07265. MetaNetX MNXR94244.
- CDP-1,2-ditetradec-7-enoylglycerol + L-serine -> CMP + H+ + phosphatidylserine (ditetradec-7-enoyl, n-C14:1) in the cytosol. Phosphatidylserine syntase (n-C14:1) (EC 2.7.8.8), encoded by ECP029943810_RS14520. MetaNetX MNXR69814.
- H+ + phosphatidylserine (ditetradec-7-enoyl, n-C14:1) -> CO2 + phosphatidylethanolamine (ditetradec-7-enoyl, n-C14:1) in the cytosol. Phosphatidylserine decarboxylase (n-C14:1) (EC 4.1.1.65), encoded by ECP029943810_RS23075. MetaNetX MNXR94266.
- 1-tetradec-7-enoyl-sn-glycerol 3-phosphate + H2O -> Glycerol 3-phosphate + H+ + tetradecenoate (n-C14:1) in the cytosol. Lysophospholipase L1 (2-acylglycerophosphotidate, n-C14:1) (EC 3.1.1.5), encoded by ECP029943810_RS21105. MetaNetX MNXR69333.
- Glycerol 3-phosphate + Palmitoyl-ACP (n-C16:0ACP) -> 1-hexadecanoyl-sn-glycerol 3-phosphate + acyl carrier protein in the cytosol. glycerol-3-phosphate acyltransferase (C16:0) (EC 2.3.1.15), encoded by ECP029943810_RS22315 or (ECP029943810_RS06100 and ECP029943810_RS16920). MetaNetX MNXR69067.
- 1-hexadecanoyl-sn-glycerol 3-phosphate + Palmitoyl-CoA (n-C16:0CoA) -> CoA + 1,2-dihexadecanoyl-sn-glycerol 3-phosphate in the cytosol. palmitoyl-1-acylglycerol-3-phosphate O-acyltransferase (EC 2.3.1.51), encoded by ECP029943810_RS16705. MetaNetX MNXR94332.
- CTP + H+ + 1,2-dihexadecanoyl-sn-glycerol 3-phosphate -> CDP-1,2-dihexadecanoylglycerol + Diphosphate in the cytosol. CDP-diacylglycerol synthetase (n-C16:0) (EC 2.7.7.41), encoded by ECP029943810_RS00790. MetaNetX MNXR82153.
- CDP-1,2-dihexadecanoylglycerol + H2O -> CMP + 2 H+ + 1,2-dihexadecanoyl-sn-glycerol 3-phosphate in the cytosol. CDP-Diacylglycerol pyrophostatase (n-C16:0) (EC 3.6.1.26), encoded by ECP029943810_RS21650. MetaNetX MNXR81885.
- CDP-1,2-dihexadecanoylglycerol + Glycerol 3-phosphate -> CMP + H+ + Phosphatidylglycerophosphate (dihexadecanoyl, n-C16:0) in the cytosol. Phosphatidylglycerol synthase (n-C16:0) (EC 2.7.8.5), encoded by ECP029943810_RS10950. MetaNetX MNXR69695.
- H2O + Phosphatidylglycerophosphate (dihexadecanoyl, n-C16:0) -> Phosphatidylglycerol (dihexadecanoyl, n-C16:0) + phosphate in the cytosol. phosphatidylglycerol phosphate phosphatase (n-C16:0) (EC 3.1.3.27), encoded by ECP029943810_RS02215 or ECP029943810_RS07265. MetaNetX MNXR69683.
- CDP-1,2-dihexadecanoylglycerol + L-serine -> CMP + H+ + phosphatidylserine (dihexadecanoyl, n-C16:0) in the cytosol. Phosphatidylserine syntase (n-C16:0) (EC 2.7.8.8), encoded by ECP029943810_RS14520. MetaNetX MNXR69815.
- H+ + phosphatidylserine (dihexadecanoyl, n-C16:0) -> CO2 + phosphatidylethanolamine (dihexadecanoyl, n-C16:0) in the cytosol. Phosphatidylserine decarboxylase (n-C16:0) (EC 4.1.1.65), encoded by ECP029943810_RS23075. MetaNetX MNXR69804.
- 1-hexadecanoyl-sn-glycerol 3-phosphate + Palmitoyl-ACP (n-C16:0ACP) -> acyl carrier protein + 1,2-dihexadecanoyl-sn-glycerol 3-phosphate in the cytosol. 1-hexadecanoyl-sn-glycerol 3-phosphate O-acyltransferase (n-C16:0) (EC 2.3.1.51), encoded by ECP029943810_RS16705. MetaNetX MNXR81583.
- 1-hexadecanoyl-sn-glycerol 3-phosphate + H2O -> Glycerol 3-phosphate + H+ + Hexadecanoate (n-C16:0) in the cytosol. Lysophospholipase L1 (2-acylglycerophosphotidate, n-C16:0) (EC 3.1.1.5), encoded by ECP029943810_RS21105. MetaNetX MNXR69334.
- Glycerol 3-phosphate + cis-hexadec-9-enoyl-[acyl-carrier protein] (n-C16:1) -> 1-hexadec-9-enoyl-sn-glycerol 3-phosphate + acyl carrier protein in the cytosol. glycerol-3-phosphate acyltransferase (C16:1) (EC 2.3.1.15), encoded by ECP029943810_RS22315 or (ECP029943810_RS06100 and ECP029943810_RS16920). MetaNetX MNXR82925.
- 1-hexadec-9-enoyl-sn-glycerol 3-phosphate + cis-hexadec-9-enoyl-[acyl-carrier protein] (n-C16:1) -> acyl carrier protein + 1,2-dihexadec-9-enoyl-sn-glycerol 3-phosphate in the cytosol. 1-hexadec-7-enoyl-sn-glycerol 3-phosphate O-acyltransferase (n-C16:1) (EC 2.3.1.51), encoded by ECP029943810_RS16705. MetaNetX MNXR81585.
- CTP + H+ + 1,2-dihexadec-9-enoyl-sn-glycerol 3-phosphate -> CDP-1,2-dihexadec-9-enoylglycerol + Diphosphate in the cytosol. CDP-diacylglycerol synthetase (n-C16:1) (EC 2.7.7.41), encoded by ECP029943810_RS00790. MetaNetX MNXR68652.
- CDP-1,2-dihexadec-9-enoylglycerol + H2O -> CMP + 2 H+ + 1,2-dihexadec-9-enoyl-sn-glycerol 3-phosphate in the cytosol. CDP-Diacylglycerol pyrophostatase (n-C16:1) (EC 3.6.1.26), encoded by ECP029943810_RS21650. MetaNetX MNXR68493.
- CDP-1,2-dihexadec-9-enoylglycerol + Glycerol 3-phosphate -> CMP + H+ + Phosphatidylglycerophosphate (dihexadec-9-enoyl, n-C16:1) in the cytosol. Phosphatidylglycerol synthase (n-C16:1) (EC 2.7.8.5), encoded by ECP029943810_RS10950. MetaNetX MNXR69697.
- H2O + Phosphatidylglycerophosphate (dihexadec-9-enoyl, n-C16:1) -> Phosphatidylglycerol (dihexadec-9-enoyl, n-C16:1) + phosphate in the cytosol. phosphatidylglycerol phosphate phosphatase (n-C16:1) (EC 3.1.3.27), encoded by ECP029943810_RS02215 or ECP029943810_RS07265. MetaNetX MNXR69685.
- CDP-1,2-dihexadec-9-enoylglycerol + L-serine -> CMP + H+ + phosphatidylserine (dihexadec-9-enoyl, n-C16:1) in the cytosol. Phosphatidylserine syntase (n-C16:1) (EC 2.7.8.8), encoded by ECP029943810_RS14520. MetaNetX MNXR69816.
- H+ + phosphatidylserine (dihexadec-9-enoyl, n-C16:1) -> CO2 + phosphatidylethanolamine (dihexadec-9enoyl, n-C16:1) in the cytosol. Phosphatidylserine decarboxylase (n-C16:1) (EC 4.1.1.65), encoded by ECP029943810_RS23075. MetaNetX MNXR84036.
- 1-hexadec-9-enoyl-sn-glycerol 3-phosphate + H2O -> Glycerol 3-phosphate + H+ + Hexadecenoate (n-C16:1) in the cytosol. Lysophospholipase L1 (2-acylglycerophosphotidate, n-C16:1) (EC 3.1.1.5), encoded by ECP029943810_RS21105. MetaNetX MNXR80380.
- Glycerol 3-phosphate + Octadecanoyl-ACP (n-C18:0ACP) -> 1-octadecanoyl-sn-glycerol 3-phosphate + acyl carrier protein in the cytosol. glycerol-3-phosphate acyltransferase (C18:0) (EC 2.3.1.15), encoded by ECP029943810_RS22315 or (ECP029943810_RS16920 and ECP029943810_RS06100). MetaNetX MNXR82926.
- 1-octadecanoyl-sn-glycerol 3-phosphate + Stearoyl-CoA (n-C18:0CoA) -> CoA + 1,2-dioctadecanoyl-sn-glycerol 3-phosphate in the cytosol. stearoyl-1-acylglycerol-3-phosphate O-acyltransferase (EC 2.3.1.51), encoded by ECP029943810_RS16705. MetaNetX MNXR94334.
- CTP + H+ + 1,2-dioctadecanoyl-sn-glycerol 3-phosphate -> CDP-1,2-dioctadecanoylglycerol + Diphosphate in the cytosol. CDP-diacylglycerol synthetase (n-C18:0) (EC 2.7.7.41), encoded by ECP029943810_RS00790. MetaNetX MNXR82154.
- CDP-1,2-dioctadecanoylglycerol + H2O -> CMP + 2 H+ + 1,2-dioctadecanoyl-sn-glycerol 3-phosphate in the cytosol. CDP-Diacylglycerol pyrophostatase (n-C18:0) (EC 3.6.1.26), encoded by ECP029943810_RS21650. MetaNetX MNXR81886.
- CDP-1,2-dioctadecanoylglycerol + Glycerol 3-phosphate -> CMP + H+ + Phosphatidylglycerophosphate (dioctadecanoyl, n-C18:0) in the cytosol. Phosphatidylglycerol synthase (n-C18:0) (EC 2.7.8.5), encoded by ECP029943810_RS10950. MetaNetX MNXR69698.
- H2O + Phosphatidylglycerophosphate (dioctadecanoyl, n-C18:0) -> Phosphatidylglycerol (dioctadecanoyl, n-C18:0) + phosphate in the cytosol. phosphatidylglycerol phosphate phosphatase (n-C18:0) (EC 3.1.3.27), encoded by ECP029943810_RS02215 or ECP029943810_RS07265. MetaNetX MNXR69686.
- CDP-1,2-dioctadecanoylglycerol + L-serine -> CMP + H+ + phosphatidylserine (dioctadecanoyl, n-C18:0) in the cytosol. Phosphatidylserine syntase (n-C18:0) (EC 2.7.8.8), encoded by ECP029943810_RS14520. MetaNetX MNXR69817.
- H+ + phosphatidylserine (dioctadecanoyl, n-C18:0) -> CO2 + phosphatidylethanolamine (dioctadecanoyl, n-C18:0) in the cytosol. Phosphatidylserine decarboxylase (n-C18:0) (EC 4.1.1.65), encoded by ECP029943810_RS23075. MetaNetX MNXR69806.
- 1-octadecanoyl-sn-glycerol 3-phosphate + Octadecanoyl-ACP (n-C18:0ACP) -> acyl carrier protein + 1,2-dioctadecanoyl-sn-glycerol 3-phosphate in the cytosol. 1-octadecanoyl-sn-glycerol 3-phosphate O-acyltransferase (n-C18:0) (EC 2.3.1.51), encoded by ECP029943810_RS16705. MetaNetX MNXR81586.
- 1-octadecanoyl-sn-glycerol 3-phosphate + H2O -> Glycerol 3-phosphate + H+ + octadecanoate (n-C18:0) in the cytosol. Lysophospholipase L1 (2-acylglycerophosphotidate, n-C18:0) (EC 3.1.1.5), encoded by ECP029943810_RS21105. MetaNetX MNXR69336.
- Glycerol 3-phosphate + cis-octadec-11-enoyl-[acyl-carrier protein] (n-C18:1) -> 1-octadec-11-enoyl-sn-glycerol 3-phosphate + acyl carrier protein in the cytosol. glycerol-3-phosphate acyltransferase (C18:1) (EC 2.3.1.15), encoded by ECP029943810_RS22315 or (ECP029943810_RS06100 and ECP029943810_RS16920). MetaNetX MNXR82928.
- 1-octadec-11-enoyl-sn-glycerol 3-phosphate + cis-octadec-11-enoyl-[acyl-carrier protein] (n-C18:1) -> acyl carrier protein + 1,2-dioctadec-11-enoyl-sn-glycerol 3-phosphate in the cytosol. 1-octadec-7-enoyl-sn-glycerol 3-phosphate O-acyltransferase (n-C18:1) (EC 2.3.1.51), encoded by ECP029943810_RS16705. MetaNetX MNXR81588.
- CTP + H+ + 1,2-dioctadec-11-enoyl-sn-glycerol 3-phosphate -> CDP-1,2-dioctadec-11-enoylglycerol + Diphosphate in the cytosol. CDP-diacylglycerol synthetase (n-C18:1) (EC 2.7.7.41), encoded by ECP029943810_RS00790. MetaNetX MNXR68654.
- CDP-1,2-dioctadec-11-enoylglycerol + H2O -> CMP + 2 H+ + 1,2-dioctadec-11-enoyl-sn-glycerol 3-phosphate in the cytosol. CDP-Diacylglycerol pyrophostatase (n-C18:1) (EC 3.6.1.26), encoded by ECP029943810_RS21650. MetaNetX MNXR68495.
- CDP-1,2-dioctadec-11-enoylglycerol + Glycerol 3-phosphate -> CMP + H+ + Phosphatidylglycerophosphate (dioctadec-11-enoyl, n-C18:1) in the cytosol. Phosphatidylglycerol synthase (n-C18:1) (EC 2.7.8.5), encoded by ECP029943810_RS10950. MetaNetX MNXR69699.
- H2O + Phosphatidylglycerophosphate (dioctadec-11-enoyl, n-C18:1) -> Phosphatidylglycerol (dioctadec-11-enoyl, n-C18:1) + phosphate in the cytosol. phosphatidylglycerol phosphate phosphatase (n-C18:1) (EC 3.1.3.27), encoded by ECP029943810_RS02215 or ECP029943810_RS07265. MetaNetX MNXR69687.
- CDP-1,2-dioctadec-11-enoylglycerol + L-serine -> CMP + H+ + phosphatidylserine (dioctadec-11-enoyl, n-C18:1) in the cytosol. Phosphatidylserine syntase (n-C18:1) (EC 2.7.8.8), encoded by ECP029943810_RS14520. MetaNetX MNXR69818.
- H+ + phosphatidylserine (dioctadec-11-enoyl, n-C18:1) -> CO2 + phosphatidylethanolamine (dioctadec-11-enoyl, n-C18:1) in the cytosol. Phosphatidylserine decarboxylase (n-C18:1) (EC 4.1.1.65), encoded by ECP029943810_RS23075. MetaNetX MNXR69807.
- 1-octadec-11-enoyl-sn-glycerol 3-phosphate + H2O -> Glycerol 3-phosphate + H+ + octadecenoate (n-C18:1) in the cytosol. Lysophospholipase L1 (2-acylglycerophosphotidate, n-C18:1) (EC 3.1.1.5), encoded by ECP029943810_RS21105. MetaNetX MNXR69337.
- fa4coa,Anteiso-C15:0 CoA Anteisopentadecanoyl-CoA + Glycerol 3-phosphate + H+ -> 1-anteisopentadecanoyl-sn-glycerol 3-phosphate (12-methyl-tetradecanoyl, anteiso-C15) + CoA in the cytosol. anteisopentadecanoyl-glycerol-3-phosphate O-acyltransferase (EC 2.3.1.15), encoded by ECP029943810_RS22315 or (ECP029943810_RS06100 and ECP029943810_RS16920). MetaNetX MNXR28666.
- 1-anteisopentadecanoyl-sn-glycerol 3-phosphate (12-methyl-tetradecanoyl, anteiso-C15) + fa4coa,Anteiso-C15:0 CoA Anteisopentadecanoyl-CoA -> CoA + H+ + 1,2-dianteisopentadecanoyl-sn-glycerol 3-phosphate (12-methyl-tetradecanoyl, anteiso-C15) in the cytosol. anteisopentadecanoyl-1-acylglycerol-3-phosphate O-acyltransferase (EC 2.3.1.51), encoded by ECP029943810_RS16705. MetaNetX MNXR28675.
- CTP + H+ + 1,2-dianteisopentadecanoyl-sn-glycerol 3-phosphate (12-methyl-tetradecanoyl, anteiso-C15) -> CDP-1,2-dianteisopentadecanoylglycerol (12-methyl-tetradecanoyl, anteiso-C15) + Diphosphate in the cytosol. anteisopentadecanoyl-phosphatidate cytidylyltransferase (EC 2.7.7.41), encoded by ECP029943810_RS00790. MetaNetX MNXR80505.
- CDP-1,2-dianteisopentadecanoylglycerol (12-methyl-tetradecanoyl, anteiso-C15) + Glycerol 3-phosphate -> CMP + H+ + Phosphatidylglycerophosphate (12-methyl-tetradecanoyl, anteiso-C15) in the cytosol. anteisopentadecanoyl-CDPdiacylglycerolsn-glycerol-3-phosphate 3-phosphatidyltransferase (EC 2.7.8.5), encoded by ECP029943810_RS10950. MetaNetX MNXR28720.
- H2O + Phosphatidylglycerophosphate (12-methyl-tetradecanoyl, anteiso-C15) -> Phosphatidylglycerol (12-methyl-tetradecanoyl, anteiso-C15) + phosphate in the cytosol. anteisopentadecanoyl-Phosphatidylglycerophosphate phosphohydrolase (EC 3.1.3.27), encoded by ECP029943810_RS02215 or ECP029943810_RS07265. MetaNetX MNXR28726.
- CDP-1,2-dianteisopentadecanoylglycerol (12-methyl-tetradecanoyl, anteiso-C15) + L-serine -> CMP + H+ + Phosphatidylserine (12-methyl-tetradecanoyl, anteiso-C15) in the cytosol. anteisopentadecanoyl-CDPdiacylglycerol-serine O-phosphatidyltransferase (EC 2.7.8.8), encoded by ECP029943810_RS14520. MetaNetX MNXR28687.
- H+ + Phosphatidylserine (12-methyl-tetradecanoyl, anteiso-C15) -> CO2 + Phosphatidylethanolamine (12-methyl-tetradecanoyl, anteiso-C15) in the cytosol. anteisopentadecanoyl-phosphatidylserine decarboxylase (EC 4.1.1.65), encoded by ECP029943810_RS23075. MetaNetX MNXR28693.
- fa12coa,Anteiso-C17:0 CoA Anteisoheptadecanoyl-CoA + Glycerol 3-phosphate -> 1-anteisoheptadecanoyl-sn-glycerol 3-phosphate (14-methyl-hexadecanoyl, anteiso-C17) + CoA in the cytosol. anteisoheptadecanoyl-glycerol-3-phosphate O-acyltransferase (EC 2.3.1.15), encoded by ECP029943810_RS22315 or (ECP029943810_RS16920 and ECP029943810_RS06100). MetaNetX MNXR28663.
- 1-anteisoheptadecanoyl-sn-glycerol 3-phosphate (14-methyl-hexadecanoyl, anteiso-C17) + fa12coa,Anteiso-C17:0 CoA Anteisoheptadecanoyl-CoA -> CoA + 1,2-dianteisoheptadecanoyl-sn-glycerol 3-phosphate (14-methyl-hexadecanoyl, anteiso-C17) in the cytosol. anteisoheptadecanoyl-1-acylglycerol-3-phosphate O-acyltransferase (EC 2.3.1.51), encoded by ECP029943810_RS16705. MetaNetX MNXR28671.
- CTP + H+ + 1,2-dianteisoheptadecanoyl-sn-glycerol 3-phosphate (14-methyl-hexadecanoyl, anteiso-C17) -> CDP-1,2-dianteisoheptadecanoylglycerol (14-methyl-hexadecanoyl, anteiso-C17) + Diphosphate in the cytosol. anteisoheptadecanoyl-phosphatidate cytidylyltransferase (EC 2.7.7.41), encoded by ECP029943810_RS00790. MetaNetX MNXR80502.